Gut microbiome atlas model msp_0227: alpha-Linolenic acid metabolism
Organism: [Eubacterium] sp. 36 13 & CAG:86 & RUG185 (metagenomic species pangenome msp_0227)
3 reactions.
The model file names no subsystems; reactions are grouped by the subsystem or pathway that their identifiers have in BiGG, VMH, KEGG or MetaCyc, so a group may be only a fragment of its pathway.

- H2O + trans-2-Enoyl-OPC8-CoA => 3-Hydroxy-OPC8-CoA in the cytosol. rxn07679 (EC 4.2.1.17, 4.2.1.74), no gene assigned.
- H2O + trans-2-Enoyl-OPC6-CoA => 3-Hydroxy-OPC6-CoA in the cytosol. rxn07683 (EC 4.2.1.17, 4.2.1.74), no gene assigned.
- H2O + trans-2-Enoyl-OPC4-CoA => 3-Hydroxy-OPC4-CoA in the cytosol. rxn07687 (EC 4.2.1.17, 4.2.1.74), no gene assigned.